One subsystem of Path2Models BMID000000141521, a genome-scale metabolic model of Bacillus subtilis subsp. spizizenii (strain TU-B-10): 3 reactions and 2 genes.
The model assigns no subsystems; reactions are grouped by the KEGG pathway of their KEGG reaction, so a group may be only a fragment of its pathway. Arrows are two-way because the pipeline did not curate directions.

reaction | equation | compartment | EC | gene rule | PMID
Glutathione: 15-HPETE oxidoreductase | 15(S)-HPETE(1-) + 2 glutathione ⇌ glutathione disulfide(2-) + H2O + 15(S)-HETE(1-) | intracellular | 1.11.1.9 | GYO_RS33095 [GYO_2413] | -
Glutathione: 5-HPETE oxidoreductase | 2 glutathione + 5(S)-HPTE ⇌ glutathione disulfide(2-) + H2O + 5-hydroxy-6E,8Z,11Z,14Z-icosatetraenoate | intracellular | 1.11.1.9 | GYO_RS33095 [GYO_2413] | -
(5-Glutamyl)-peptide:amino-acid 5-glutamyltransferase | H(+) + an L-amino acid + leukotriene C4 ⇌ 5-L-glutamyl amino acid + leukotriene D4 | intracellular | 2.3.2.2 | ggt [GYO_2212] or ggt [GYO_3966] | -

Subsystem: Arachidonic acid metabolism